One subsystem of AGORA2 Escherichia coli EC4422, a genome-scale metabolic model of Escherichia coli EC4422, version 2.01: 1140 reactions (part 1 of 5).

1. 1,5-Diaminopentane diffusion extracellular to periplasm
   1,5-Diaminopentane [extracellular space] <-> 1,5-Diaminopentane [periplasm]

2. Lysine/Cadaverine antiporter, periplasmatic
   1,5-Diaminopentane [cytosol] + proton [periplasm] + L-lysine [periplasm] <-> 1,5-Diaminopentane [periplasm] + proton [cytosol] + L-lysine [cytosol]

3. L-lysine reversible transport via proton symport, periplasmatic
   proton [periplasm] + L-lysine [periplasm] <-> proton [cytosol] + L-lysine [cytosol]

4. L-lysine transport out via proton antiport (cytoplasm to extracellular), periplasmatic
   proton [periplasm] + L-lysine [cytosol] -> proton [cytosol] + L-lysine [periplasm]

5. L-lysine diffusion extracellular to periplasm
   L-lysine [extracellular space] <-> L-lysine [periplasm]

6. 1,5-Diaminopentane (cadaverine) export, periplasmatic
   1,5-Diaminopentane [cytosol] -> 1,5-Diaminopentane [periplasm]

7. 1-hydroxy S-ibuprofen-glucuronide diffusion extracellular to periplasm
   1-hydroxy S-ibuprofen-glucuronide [extracellular space] <-> 1-hydroxy S-ibuprofen-glucuronide [periplasm]

8. Glucuronate transport in via proton symport (in),1-hydroxy S-ibuprofen-glucuronide, periplasmatic
   1-hydroxy S-ibuprofen-glucuronide [periplasm] + proton [periplasm] -> 1-hydroxy S-ibuprofen-glucuronide [cytosol] + proton [cytosol]

9. beta-glucuronidase reaction product export,1-hydroxy S-ibuprofen, periplasmatic
   1-hydroxy S-ibuprofen [cytosol] -> 1-hydroxy S-ibuprofen [periplasm]

10. 1-hydroxy S-ibuprofen diffusion extracellular to periplasm
   1-hydroxy S-ibuprofen [extracellular space] <-> 1-hydroxy S-ibuprofen [periplasm]

11. 1-OH-midazolam-glucuronide diffusion extracellular to periplasm
   1-OH-midazolam-glucuronide [extracellular space] <-> 1-OH-midazolam-glucuronide [periplasm]

12. Glucuronate transport in via proton symport 1-OH-midazolam-glucuronide, periplasmatic
   1-OH-midazolam-glucuronide [periplasm] + proton [periplasm] -> 1-OH-midazolam-glucuronide [cytosol] + proton [cytosol]

13. beta-glucuronidase reaction product export 1-OH-midazolam, periplasmatic
   1-OH-midazolam [cytosol] -> 1-OH-midazolam [periplasm]

14. 1-OH-midazolam diffusion extracellular to periplasm
   1-OH-midazolam [extracellular space] <-> 1-OH-midazolam [periplasm]

15. 2-Dehydro-3-deoxy-D-gluconate diffusion extracellular to periplasm
   2-Dehydro-3-deoxy-D-gluconate [extracellular space] <-> 2-Dehydro-3-deoxy-D-gluconate [periplasm]

16. 2-dehydro-3-deoxy-D-gluconate transport via proton symport, reversible, periplasmatic
   2-Dehydro-3-deoxy-D-gluconate [periplasm] + proton [periplasm] <-> 2-Dehydro-3-deoxy-D-gluconate [cytosol] + proton [cytosol]

17. 2-Demethylmenaquinone 8 diffusion extracellular to periplasm
   2-Demethylmenaquinone 8 [extracellular space] <-> 2-Demethylmenaquinone 8 [periplasm]

18. 2-Demethylmenaquinone 8 uptake via ABC transporter, periplasmatic
   2-Demethylmenaquinone 8 [periplasm] + ATP [cytosol] + Water [cytosol] -> 2-Demethylmenaquinone 8 [cytosol] + ADP [cytosol] + proton [cytosol] + hydrogenphosphate [cytosol]

19. 2-hydroxy-atorvastatin-acyl-glucuronide diffusion extracellular to periplasm
   2-hydroxy-atorvastatin-acyl-glucuronide [extracellular space] <-> 2-hydroxy-atorvastatin-acyl-glucuronide [periplasm]

20. Glucuronate transport in via proton symport 2-hydroxy-atorvastatin-acyl-glucuronide, periplasmatic
   2-hydroxy-atorvastatin-acyl-glucuronide [periplasm] + proton [periplasm] -> 2-hydroxy-atorvastatin-acyl-glucuronide [cytosol] + proton [cytosol]

21. beta-glucuronidase reaction product export 2-hydroxy-atorvastatin-acid / ortho-hydroxy-atorvastatin acid, periplasmatic
   2-hydroxy-atorvastatin-acid / ortho-hydroxy-atorvastatin acid [cytosol] -> 2-hydroxy-atorvastatin-acid / ortho-hydroxy-atorvastatin acid [periplasm]

22. 2-hydroxy-atorvastatin-acid / ortho-hydroxy-atorvastatin acid diffusion extracellular to periplasm
   2-hydroxy-atorvastatin-acid / ortho-hydroxy-atorvastatin acid [extracellular space] <-> 2-hydroxy-atorvastatin-acid / ortho-hydroxy-atorvastatin acid [periplasm]

23. 2-hydroxy-atorvastatin-lactone-glucuronide diffusion extracellular to periplasm
   2-hydroxy-atorvastatin-lactone-glucuronide [extracellular space] <-> 2-hydroxy-atorvastatin-lactone-glucuronide [periplasm]

24. Glucuronate transport in via proton symport 2-hydroxy-atorvastatin-lactone-glucuronide, periplasmatic
   2-hydroxy-atorvastatin-lactone-glucuronide [periplasm] + proton [periplasm] -> 2-hydroxy-atorvastatin-lactone-glucuronide [cytosol] + proton [cytosol]

25. beta-glucuronidase reaction product export 2-hydroxy-atorvastatin-lactone / ortho-hydroxy-atorvastatin lactone, periplasmatic
   2-hydroxy-atorvastatin-lactone / ortho-hydroxy-atorvastatin lactone [cytosol] -> 2-hydroxy-atorvastatin-lactone / ortho-hydroxy-atorvastatin lactone [periplasm]

26. 2-hydroxy-atorvastatin-lactone / ortho-hydroxy-atorvastatin lactone diffusion extracellular to periplasm
   2-hydroxy-atorvastatin-lactone / ortho-hydroxy-atorvastatin lactone [extracellular space] <-> 2-hydroxy-atorvastatin-lactone / ortho-hydroxy-atorvastatin lactone [periplasm]

27. 2-hydroxy S-ibuprofen-glucuronide diffusion extracellular to periplasm
   2-hydroxy S-ibuprofen-glucuronide [extracellular space] <-> 2-hydroxy S-ibuprofen-glucuronide [periplasm]

28. Glucuronate transport in via proton symport (in),2-hydroxy S-ibuprofen-glucuronide, periplasmatic
   2-hydroxy S-ibuprofen-glucuronide [periplasm] + proton [periplasm] -> 2-hydroxy S-ibuprofen-glucuronide [cytosol] + proton [cytosol]

29. beta-glucuronidase reaction product export,2-hydroxy-S-ibuprofen, periplasmatic
   2-hydroxy-S-ibuprofen [cytosol] -> 2-hydroxy-S-ibuprofen [periplasm]

30. 2-hydroxy-S-ibuprofen diffusion extracellular to periplasm
   2-hydroxy-S-ibuprofen [extracellular space] <-> 2-hydroxy-S-ibuprofen [periplasm]

31. 2-Oxobutanoate diffusion extracellular to periplasm
   2-Oxobutanoate [extracellular space] <-> 2-Oxobutanoate [periplasm]

32. 2-Oxobutanoate transport via proton symport, reversible, periplasmatic
   2-Oxobutanoate [periplasm] + proton [periplasm] <-> 2-Oxobutanoate [cytosol] + proton [cytosol]

33. 2-Hydroxy Carbamazepine Glucuronide diffusion extracellular to periplasm
   2-Hydroxy Carbamazepine Glucuronide [extracellular space] <-> 2-Hydroxy Carbamazepine Glucuronide [periplasm]

34. Glucuronate transport in via proton symport 2-Hydroxy Carbamazepine Glucuronide, periplasmatic
   2-Hydroxy Carbamazepine Glucuronide [periplasm] + proton [periplasm] -> 2-Hydroxy Carbamazepine Glucuronide [cytosol] + proton [cytosol]

35. beta-glucuronidase reaction product export 2-Hydroxycarbamazepine, periplasmatic
   2-Hydroxycarbamazepine [cytosol] -> 2-Hydroxycarbamazepine [periplasm]

36. 2-Hydroxycarbamazepine diffusion extracellular to periplasm
   2-Hydroxycarbamazepine [extracellular space] <-> 2-Hydroxycarbamazepine [periplasm]

37. 2-Hydroxymetronidazole Glucuronide diffusion extracellular to periplasm
   2-Hydroxymetronidazole Glucuronide [extracellular space] <-> 2-Hydroxymetronidazole Glucuronide [periplasm]

38. Glucuronate transport in via proton symport 2-Hydroxymetronidazole Glucuronide, periplasmatic
   2-Hydroxymetronidazole Glucuronide [periplasm] + proton [periplasm] -> 2-Hydroxymetronidazole Glucuronide [cytosol] + proton [cytosol]

39. beta-glucuronidase reaction product export 2-Hydroxymetronidazole, periplasmatic
   2-Hydroxymetronidazole [cytosol] -> 2-Hydroxymetronidazole [periplasm]

40. 2-Hydroxymetronidazole diffusion extracellular to periplasm
   2-Hydroxymetronidazole [extracellular space] <-> 2-Hydroxymetronidazole [periplasm]

41. L-dopa diffusion extracellular to periplasm
   L-dopa [extracellular space] <-> L-dopa [periplasm]

42. L-Dopa/Dopamine antiport, periplasmatic
   L-dopa [periplasm] + Dopamine [cytosol] <-> L-dopa [cytosol] + Dopamine [periplasm]

43. Dopamine diffusion extracellular to periplasm
   Dopamine [extracellular space] <-> Dopamine [periplasm]

44. 3-hydroxy S-ibuprofen-glucuronide diffusion extracellular to periplasm
   3-hydroxy S-ibuprofen-glucuronide [extracellular space] <-> 3-hydroxy S-ibuprofen-glucuronide [periplasm]

45. Glucuronate transport in via proton symport (in),3-hydroxy S-ibuprofen-glucuronide, periplasmatic
   3-hydroxy S-ibuprofen-glucuronide [periplasm] + proton [periplasm] -> 3-hydroxy S-ibuprofen-glucuronide [cytosol] + proton [cytosol]

46. beta-glucuronidase reaction product export,3-hydroxy S-ibuprofen, periplasmatic
   3-hydroxy S-ibuprofen [cytosol] -> 3-hydroxy S-ibuprofen [periplasm]

47. 3-hydroxy S-ibuprofen diffusion extracellular to periplasm
   3-hydroxy S-ibuprofen [extracellular space] <-> 3-hydroxy S-ibuprofen [periplasm]

48. beta-glucuronidase reaction product export 3-methoxy-acetaminophen, periplasmatic
   3-methoxy-acetaminophen [cytosol] -> 3-methoxy-acetaminophen [periplasm]

49. 3-methoxy-acetaminophen diffusion extracellular to periplasm
   3-methoxy-acetaminophen [extracellular space] <-> 3-methoxy-acetaminophen [periplasm]

50. 3-Hydroxy Carbamazepine Glucuronide diffusion extracellular to periplasm
   3-Hydroxy Carbamazepine Glucuronide [extracellular space] <-> 3-Hydroxy Carbamazepine Glucuronide [periplasm]

51. Glucuronate transport in via proton symport 3-Hydroxy Carbamazepine Glucuronide, periplasmatic
   3-Hydroxy Carbamazepine Glucuronide [periplasm] + proton [periplasm] -> 3-Hydroxy Carbamazepine Glucuronide [cytosol] + proton [cytosol]

52. beta-glucuronidase reaction product export 3-Hydroxycarbamazepine, periplasmatic
   3-Hydroxycarbamazepine [cytosol] -> 3-Hydroxycarbamazepine [periplasm]

53. 3-Hydroxycarbamazepine diffusion extracellular to periplasm
   3-Hydroxycarbamazepine [extracellular space] <-> 3-Hydroxycarbamazepine [periplasm]

54. 3-Hydroxydesloratadine Glucuronide diffusion extracellular to periplasm
   3-Hydroxydesloratadine Glucuronide [extracellular space] <-> 3-Hydroxydesloratadine Glucuronide [periplasm]

55. Glucuronate transport in via proton symport 3-Hydroxydesloratadine Glucuronide, periplasmatic
   3-Hydroxydesloratadine Glucuronide [periplasm] + proton [periplasm] -> 3-Hydroxydesloratadine Glucuronide [cytosol] + proton [cytosol]

56. beta-glucuronidase reaction product export 3-Hydroxydesloratadine, periplasmatic
   3-Hydroxydesloratadine [cytosol] -> 3-Hydroxydesloratadine [periplasm]

57. 3-Hydroxydesloratadine diffusion extracellular to periplasm
   3-Hydroxydesloratadine [extracellular space] <-> 3-Hydroxydesloratadine [periplasm]

58. 3-Hydroxy N-Desethylamiodarone Glucuronide (3-Hydroxy_MDEA_Glc) (M15) diffusion extracellular to periplasm
   3-Hydroxy N-Desethylamiodarone Glucuronide (3-Hydroxy_MDEA_Glc) (M15) [extracellular space] <-> 3-Hydroxy N-Desethylamiodarone Glucuronide (3-Hydroxy_MDEA_Glc) (M15) [periplasm]

59. Glucuronate transport in via proton symport 3-Hydroxy N-Desethylamiodarone Glucuronide (3-Hydroxy_MDEA_Glc) (M15), periplasmatic
   3-Hydroxy N-Desethylamiodarone Glucuronide (3-Hydroxy_MDEA_Glc) (M15) [periplasm] + proton [periplasm] -> 3-Hydroxy N-Desethylamiodarone Glucuronide (3-Hydroxy_MDEA_Glc) (M15) [cytosol] + proton [cytosol]

60. beta-glucuronidase reaction product export 3-Hydroxy N-Desethylamiodarone (3-Hydroxy_MDEA) (M8), periplasmatic
   3-Hydroxy N-Desethylamiodarone (3-Hydroxy_MDEA) (M8) [cytosol] -> 3-Hydroxy N-Desethylamiodarone (3-Hydroxy_MDEA) (M8) [periplasm]

61. 3-Hydroxy N-Desethylamiodarone (3-Hydroxy_MDEA) (M8) diffusion extracellular to periplasm
   3-Hydroxy N-Desethylamiodarone (3-Hydroxy_MDEA) (M8) [extracellular space] <-> 3-Hydroxy N-Desethylamiodarone (3-Hydroxy_MDEA) (M8) [periplasm]

62. 3-Hydroxymorphinan O-Glucuronide diffusion extracellular to periplasm
   3-Hydroxymorphinan O-Glucuronide [extracellular space] <-> 3-Hydroxymorphinan O-Glucuronide [periplasm]

63. Glucuronate transport in via proton symport 3-Hydroxymorphinan O-Glucuronide, periplasmatic
   3-Hydroxymorphinan O-Glucuronide [periplasm] + proton [periplasm] -> 3-Hydroxymorphinan O-Glucuronide [cytosol] + proton [cytosol]

64. beta-glucuronidase reaction product export 3-Hydroxymorphinan, periplasmatic
   3-Hydroxymorphinan [cytosol] -> 3-Hydroxymorphinan [periplasm]

65. 3-Hydroxymorphinan diffusion extracellular to periplasm
   3-Hydroxymorphinan [extracellular space] <-> 3-Hydroxymorphinan [periplasm]

66. 4-Aminobutanoate diffusion extracellular to periplasm
   4-Aminobutanoate [extracellular space] <-> 4-Aminobutanoate [periplasm]

67. 4-aminobutyrate reversible transport in via proton symport, irreversible, periplasmatic
   4-Aminobutanoate [periplasm] + proton [periplasm] -> 4-Aminobutanoate [cytosol] + proton [cytosol]

68. 4-aminobutyrate/glutamate antiport, periplasmatic
   4-Aminobutanoate [cytosol] + L-glutamate [periplasm] <-> 4-Aminobutanoate [periplasm] + L-glutamate [cytosol]

69. 4-Aminobenzoate diffusion extracellular to periplasm
   4-Aminobenzoate [extracellular space] <-> 4-Aminobenzoate [periplasm]

70. 4-aminobenzoic acid transport via proton symport, periplasmatic
   4-Aminobenzoate [periplasm] + proton [periplasm] -> 4-Aminobenzoate [cytosol] + proton [cytosol]

71. 4-Dehydroxytempol 1-O-Glucuronide diffusion extracellular to periplasm
   4-Dehydroxytempol 1-O-Glucuronide [extracellular space] <-> 4-Dehydroxytempol 1-O-Glucuronide [periplasm]

72. Glucuronate transport in via proton symport 4-Dehydroxytempol 1-O-Glucuronide, periplasmatic
   4-Dehydroxytempol 1-O-Glucuronide [periplasm] + proton [periplasm] -> 4-Dehydroxytempol 1-O-Glucuronide [cytosol] + proton [cytosol]

73. beta-glucuronidase reaction product export 4-Dehydroxytempol, periplasmatic
   4-Dehydroxytempol [cytosol] -> 4-Dehydroxytempol [periplasm]

74. 4-Dehydroxytempol diffusion extracellular to periplasm
   4-Dehydroxytempol [extracellular space] <-> 4-Dehydroxytempol [periplasm]

75. 4-OH-midazolam-glucuronide diffusion extracellular to periplasm
   4-OH-midazolam-glucuronide [extracellular space] <-> 4-OH-midazolam-glucuronide [periplasm]

76. Glucuronate transport in via proton symport 4-OH-midazolam-glucuronide, periplasmatic
   4-OH-midazolam-glucuronide [periplasm] + proton [periplasm] -> 4-OH-midazolam-glucuronide [cytosol] + proton [cytosol]

77. beta-glucuronidase reaction product export 4-OH-midazolam, periplasmatic
   4-OH-midazolam [cytosol] -> 4-OH-midazolam [periplasm]

78. 4-OH-midazolam diffusion extracellular to periplasm
   4-OH-midazolam [extracellular space] <-> 4-OH-midazolam [periplasm]

79. 4-Hydroxydiclofenac Glucuronide diffusion extracellular to periplasm
   4-Hydroxydiclofenac Glucuronide [extracellular space] <-> 4-Hydroxydiclofenac Glucuronide [periplasm]

80. Glucuronate transport in via proton symport 4-Hydroxydiclofenac Glucuronide, periplasmatic
   4-Hydroxydiclofenac Glucuronide [periplasm] + proton [periplasm] -> 4-Hydroxydiclofenac Glucuronide [cytosol] + proton [cytosol]

81. beta-glucuronidase reaction product export 4-Hydroxydiclofenac, periplasmatic
   4-Hydroxydiclofenac [cytosol] -> 4-Hydroxydiclofenac [periplasm]

82. 4-Hydroxydiclofenac diffusion extracellular to periplasm
   4-Hydroxydiclofenac [extracellular space] <-> 4-Hydroxydiclofenac [periplasm]

83. 4-Hydroxybenzyl Ketoprofen Glucuronide diffusion extracellular to periplasm
   4-Hydroxybenzyl Ketoprofen Glucuronide [extracellular space] <-> 4-Hydroxybenzyl Ketoprofen Glucuronide [periplasm]

84. Glucuronate transport in via proton symport 4-Hydroxybenzyl Ketoprofen Glucuronide, periplasmatic
   4-Hydroxybenzyl Ketoprofen Glucuronide [periplasm] + proton [periplasm] -> 4-Hydroxybenzyl Ketoprofen Glucuronide [cytosol] + proton [cytosol]

85. beta-glucuronidase reaction product export 4-Hydroxybenzyl Ketoprofen, periplasmatic
   4-Hydroxybenzyl Ketoprofen [cytosol] -> 4-Hydroxybenzyl Ketoprofen [periplasm]

86. 4-Hydroxybenzyl Ketoprofen diffusion extracellular to periplasm
   4-Hydroxybenzyl Ketoprofen [extracellular space] <-> 4-Hydroxybenzyl Ketoprofen [periplasm]

87. 4-Hydroxy Levamisole Glucuronide diffusion extracellular to periplasm
   4-Hydroxy Levamisole Glucuronide [extracellular space] <-> 4-Hydroxy Levamisole Glucuronide [periplasm]

88. Glucuronate transport in via proton symport 4-Hydroxy Levamisole Glucuronide, periplasmatic
   4-Hydroxy Levamisole Glucuronide [periplasm] + proton [periplasm] -> 4-Hydroxy Levamisole Glucuronide [cytosol] + proton [cytosol]

89. beta-glucuronidase reaction product export 4-Hydroxy Levamisole (M1), periplasmatic
   4-Hydroxy Levamisole (M1) [cytosol] -> 4-Hydroxy Levamisole (M1) [periplasm]

90. 4-Hydroxy Levamisole (M1) diffusion extracellular to periplasm
   4-Hydroxy Levamisole (M1) [extracellular space] <-> 4-Hydroxy Levamisole (M1) [periplasm]

91. 4-Hydroxymethamphetamine Glucuronide diffusion extracellular to periplasm
   4-Hydroxymethamphetamine Glucuronide [extracellular space] <-> 4-Hydroxymethamphetamine Glucuronide [periplasm]

92. Glucuronate transport in via proton symport 4-Hydroxymethamphetamine Glucuronide, periplasmatic
   4-Hydroxymethamphetamine Glucuronide [periplasm] + proton [periplasm] -> 4-Hydroxymethamphetamine Glucuronide [cytosol] + proton [cytosol]

93. beta-glucuronidase reaction product export 4-Hydroxymethamphetamine, periplasmatic
   4-Hydroxymethamphetamine [cytosol] -> 4-Hydroxymethamphetamine [periplasm]

94. 4-Hydroxymethamphetamine diffusion extracellular to periplasm
   4-Hydroxymethamphetamine [extracellular space] <-> 4-Hydroxymethamphetamine [periplasm]

95. 4-Hydroxypropranolol Glucuronide diffusion extracellular to periplasm
   4-Hydroxypropranolol Glucuronide [extracellular space] <-> 4-Hydroxypropranolol Glucuronide [periplasm]

96. Glucuronate transport in via proton symport 4-Hydroxypropranolol Glucuronide, periplasmatic
   4-Hydroxypropranolol Glucuronide [periplasm] + proton [periplasm] -> 4-Hydroxypropranolol Glucuronide [cytosol] + proton [cytosol]

97. beta-glucuronidase reaction product export 4-Hydroxypropanolol, periplasmatic
   4-Hydroxypropanolol [cytosol] -> 4-Hydroxypropanolol [periplasm]

98. 4-Hydroxypropanolol diffusion extracellular to periplasm
   4-Hydroxypropanolol [extracellular space] <-> 4-Hydroxypropanolol [periplasm]

99. 4-Hydroxy Triazolam Glucuronide diffusion extracellular to periplasm
   4-Hydroxy Triazolam Glucuronide [extracellular space] <-> 4-Hydroxy Triazolam Glucuronide [periplasm]

100. Glucuronate transport in via proton symport 4-Hydroxy Triazolam Glucuronide, periplasmatic
   4-Hydroxy Triazolam Glucuronide [periplasm] + proton [periplasm] -> 4-Hydroxy Triazolam Glucuronide [cytosol] + proton [cytosol]

101. beta-glucuronidase reaction product export 4-Hydroxytriazolam, periplasmatic
   4-Hydroxytriazolam [cytosol] -> 4-Hydroxytriazolam [periplasm]

102. 4-Hydroxytriazolam diffusion extracellular to periplasm
   4-Hydroxytriazolam [extracellular space] <-> 4-Hydroxytriazolam [periplasm]

103. 4-Hydroxyvoriconazole Glucuronide diffusion extracellular to periplasm
   4-Hydroxyvoriconazole Glucuronide [extracellular space] <-> 4-Hydroxyvoriconazole Glucuronide [periplasm]

104. Glucuronate transport in via proton symport 4-Hydroxyvoriconazole Glucuronide, periplasmatic
   4-Hydroxyvoriconazole Glucuronide [periplasm] + proton [periplasm] -> 4-Hydroxyvoriconazole Glucuronide [cytosol] + proton [cytosol]

105. beta-glucuronidase reaction product export 4-Hydroxyvoriconazole, periplasmatic
   4-Hydroxyvoriconazole [cytosol] -> 4-Hydroxyvoriconazole [periplasm]

106. 4-Hydroxyvoriconazole diffusion extracellular to periplasm
   4-Hydroxyvoriconazole [extracellular space] <-> 4-Hydroxyvoriconazole [periplasm]

107. 5-aminosalicylic acid (Mesalamine) diffusion extracellular to periplasm
   5-Aminosalicylic Acid (Mesalamine) [extracellular space] <-> 5-Aminosalicylic Acid (Mesalamine) [periplasm]

108. 5-aminosalicylic acid permease, periplasmatic
   5-Aminosalicylic Acid (Mesalamine) [periplasm] <-> 5-Aminosalicylic Acid (Mesalamine) [cytosol]

109. 5-Fluorouracil diffusion extracellular to periplasm
   5-Fluorouracil [extracellular space] <-> 5-Fluorouracil [periplasm]

110. 5-Fluorouracil transport via Faciliated Diffusion, periplasmatic
   5-Fluorouracil [periplasm] <-> 5-Fluorouracil [cytosol]

111. 5-Methyltetrahydrofolate diffusion extracellular to periplasm
   5-Methyltetrahydrofolate [extracellular space] <-> 5-Methyltetrahydrofolate [periplasm]

112. 5-hydroxy-fluvastatin-glucuronide diffusion extracellular to periplasm
   5-hydroxy-fluvastatin-glucuronide [extracellular space] <-> 5-hydroxy-fluvastatin-glucuronide [periplasm]

113. Glucuronate transport in via proton symport 5-hydroxy-fluvastatin-glucuronide, periplasmatic
   5-hydroxy-fluvastatin-glucuronide [periplasm] + proton [periplasm] -> 5-hydroxy-fluvastatin-glucuronide [cytosol] + proton [cytosol]

114. beta-glucuronidase reaction product export 5-hydroxy-fluvastatin, periplasmatic
   5-hydroxy-fluvastatin [cytosol] -> 5-hydroxy-fluvastatin [periplasm]

115. 5-hydroxy-fluvastatin diffusion extracellular to periplasm
   5-hydroxy-fluvastatin [extracellular space] <-> 5-hydroxy-fluvastatin [periplasm]

116. 5-Hydroxy-Sulfapyridine-O-Glucuronide diffusion extracellular to periplasm
   5-Hydroxy-Sulfapyridine-O-Glucuronide [extracellular space] <-> 5-Hydroxy-Sulfapyridine-O-Glucuronide [periplasm]

117. Glucuronate transport in via proton symport 5-Hydroxy-Sulfapyridine-O-Glucuronide, periplasmatic
   5-Hydroxy-Sulfapyridine-O-Glucuronide [periplasm] + proton [periplasm] -> 5-Hydroxy-Sulfapyridine-O-Glucuronide [cytosol] + proton [cytosol]

118. beta-glucuronidase reaction product export 5-Hydroxy-Sulfapyridine, periplasmatic
   5-Hydroxy-Sulfapyridine [cytosol] -> 5-Hydroxy-Sulfapyridine [periplasm]

119. 5-Hydroxy-Sulfapyridine diffusion extracellular to periplasm
   5-Hydroxy-Sulfapyridine [extracellular space] <-> 5-Hydroxy-Sulfapyridine [periplasm]

120. 6-beta-OH-gliclazide-glucuronide diffusion extracellular to periplasm
   6-beta-OH-gliclazide-glucuronide [extracellular space] <-> 6-beta-OH-gliclazide-glucuronide [periplasm]

121. Glucuronate transport in via proton symport 6-beta-OH-gliclazide-glucuronide, periplasmatic
   6-beta-OH-gliclazide-glucuronide [periplasm] + proton [periplasm] -> 6-beta-OH-gliclazide-glucuronide [cytosol] + proton [cytosol]

122. beta-glucuronidase reaction product export 6-beta-OH-gliclazide, periplasmatic
   6-beta-OH-gliclazide [cytosol] -> 6-beta-OH-gliclazide [periplasm]

123. 6-beta-OH-gliclazide diffusion extracellular to periplasm
   6-beta-OH-gliclazide [extracellular space] <-> 6-beta-OH-gliclazide [periplasm]

124. 6-hydroxy-fluvastatin-glucuronide diffusion extracellular to periplasm
   6-hydroxy-fluvastatin-glucuronide [extracellular space] <-> 6-hydroxy-fluvastatin-glucuronide [periplasm]

125. Glucuronate transport in via proton symport 6-hydroxy-fluvastatin-glucuronide, periplasmatic
   6-hydroxy-fluvastatin-glucuronide [periplasm] + proton [periplasm] -> 6-hydroxy-fluvastatin-glucuronide [cytosol] + proton [cytosol]

126. beta-glucuronidase reaction product export 6-hydroxy-fluvastatin, periplasmatic
   6-hydroxy-fluvastatin [cytosol] -> 6-hydroxy-fluvastatin [periplasm]

127. 6-hydroxy-fluvastatin diffusion extracellular to periplasm
   6-hydroxy-fluvastatin [extracellular space] <-> 6-hydroxy-fluvastatin [periplasm]

128. 7-Aminoclonazepam diffusion extracellular to periplasm
   7-Aminoclonazepam [extracellular space] <-> 7-Aminoclonazepam [periplasm]

129. 7-beta-OH-gliclazide-glucuronide diffusion extracellular to periplasm
   7-beta-OH-gliclazide-glucuronide [extracellular space] <-> 7-beta-OH-gliclazide-glucuronide [periplasm]

130. Glucuronate transport in via proton symport (in),7-beta-OH-gliclazide-glucuronide, periplasmatic
   7-beta-OH-gliclazide-glucuronide [periplasm] + proton [periplasm] -> 7-beta-OH-gliclazide-glucuronide [cytosol] + proton [cytosol]

131. beta-glucuronidase reaction product export,7-beta-OH-gliclazide, periplasmatic
   7-beta-OH-gliclazide [cytosol] -> 7-beta-OH-gliclazide [periplasm]

132. 7-beta-OH-gliclazide diffusion extracellular to periplasm
   7-beta-OH-gliclazide [extracellular space] <-> 7-beta-OH-gliclazide [periplasm]

133. 7-Dehydrochenodeoxycholate diffusion extracellular to periplasm
   7-Dehydrochenodeoxycholate [extracellular space] <-> 7-Dehydrochenodeoxycholate [periplasm]

134. 3alpha,12alpha-Dihydroxy-7-oxo-5beta-cholanate diffusion extracellular to periplasm
   3alpha,12alpha-Dihydroxy-7-oxo-5beta-cholanate [extracellular space] <-> 3alpha,12alpha-Dihydroxy-7-oxo-5beta-cholanate [periplasm]

135. Bile acid transport, 7-Dehydrocholate, periplasmatic
   3alpha,12alpha-Dihydroxy-7-oxo-5beta-cholanate [periplasm] + proton [periplasm] <-> 3alpha,12alpha-Dihydroxy-7-oxo-5beta-cholanate [cytosol] + proton [cytosol]

136. 7-hydroxy-Efavirenz Glucuronide diffusion extracellular to periplasm
   7-hydroxy-Efavirenz Glucuronide [extracellular space] <-> 7-hydroxy-Efavirenz Glucuronide [periplasm]

137. Glucuronate transport in via proton symport 7-hydroxy-Efavirenz Glucuronide, periplasmatic
   7-hydroxy-Efavirenz Glucuronide [periplasm] + proton [periplasm] -> 7-hydroxy-Efavirenz Glucuronide [cytosol] + proton [cytosol]

138. beta-glucuronidase reaction product export 7-hydroxy-Efavirenz, periplasmatic
   7-hydroxy-Efavirenz [cytosol] -> 7-hydroxy-Efavirenz [periplasm]

139. 7-hydroxy-Efavirenz diffusion extracellular to periplasm
   7-hydroxy-Efavirenz [extracellular space] <-> 7-hydroxy-Efavirenz [periplasm]

140. 8,14-Dihydroxyefavirenz Glucuronide diffusion extracellular to periplasm
   8,14-Dihydroxyefavirenz Glucuronide [extracellular space] <-> 8,14-Dihydroxyefavirenz Glucuronide [periplasm]

141. Glucuronate transport in via proton symport 8 14-Dihydroxyefavirenz Glucuronide, periplasmatic
   8,14-Dihydroxyefavirenz Glucuronide [periplasm] + proton [periplasm] -> 8,14-Dihydroxyefavirenz Glucuronide [cytosol] + proton [cytosol]

142. beta-glucuronidase reaction product export 8 14-Dihydroxyefavirenz, periplasmatic
   8,14-Dihydroxyefavirenz [cytosol] -> 8,14-Dihydroxyefavirenz [periplasm]

143. 8,14-Dihydroxyefavirenz diffusion extracellular to periplasm
   8,14-Dihydroxyefavirenz [extracellular space] <-> 8,14-Dihydroxyefavirenz [periplasm]

144. 8-hydroxy-Efavirenz Glucuronide diffusion extracellular to periplasm
   8-hydroxy-Efavirenz Glucuronide [extracellular space] <-> 8-hydroxy-Efavirenz Glucuronide [periplasm]

145. Glucuronate transport in via proton symport 8-hydroxy-Efavirenz Glucuronide, periplasmatic
   8-hydroxy-Efavirenz Glucuronide [periplasm] + proton [periplasm] -> 8-hydroxy-Efavirenz Glucuronide [cytosol] + proton [cytosol]

146. beta-glucuronidase reaction product export 8-hydroxy-Efavirenz, periplasmatic
   8-hydroxy-Efavirenz [cytosol] -> 8-hydroxy-Efavirenz [periplasm]

147. 8-hydroxy-Efavirenz diffusion extracellular to periplasm
   8-hydroxy-Efavirenz [extracellular space] <-> 8-hydroxy-Efavirenz [periplasm]

148. N-Acetyl-5-Aminosalicylic Acid permease, periplasmatic
   N-Acetyl-5-Aminosalicylic Acid [cytosol] <-> N-Acetyl-5-Aminosalicylic Acid [periplasm]

149. N-Acetyl-5-Aminosalicylic Acid diffusion extracellular to periplasm
   N-Acetyl-5-Aminosalicylic Acid [extracellular space] <-> N-Acetyl-5-Aminosalicylic Acid [periplasm]

150. acetaldehyde diffusion extracellular to periplasm
   Acetaldehyde [extracellular space] <-> Acetaldehyde [periplasm]

151. Acetaldehyde Reversible Transport, periplasmatic
   Acetaldehyde [periplasm] <-> Acetaldehyde [cytosol]

152. N-acetyl-D-glucosamine diffusion extracellular to periplasm
   N-acetyl-D-glucosamine [extracellular space] <-> N-acetyl-D-glucosamine [periplasm]

153. N-Acetyl-D-glucosamine transport via PEP:Pyr PTS, periplasmatic
   N-acetyl-D-glucosamine [periplasm] + Phosphoenolpyruvate [cytosol] -> N-acetyl-D-glucosamine 6-phosphate(2-) [cytosol] + Pyruvate [cytosol]

154. N-Acetylisoniazid permease, periplasmatic
   N-Acetylisoniazid [cytosol] <-> N-Acetylisoniazid [periplasm]

155. N-Acetylisoniazid diffusion extracellular to periplasm
   N-Acetylisoniazid [extracellular space] <-> N-Acetylisoniazid [periplasm]

156. Acetaminophen glucuronide diffusion extracellular to periplasm
   Acetaminophen glucuronide [extracellular space] <-> Acetaminophen glucuronide [periplasm]

157. Glucuronate transport in via proton symport Acetaminophen glucuronide, periplasmatic
   Acetaminophen glucuronide [periplasm] + proton [periplasm] -> Acetaminophen glucuronide [cytosol] + proton [cytosol]

158. Acetaminophen Glucuronide diffusion extracellular to periplasm
   Acetaminophen Glucuronide [extracellular space] <-> Acetaminophen Glucuronide [periplasm]

159. Glucuronate transport in via proton symport Acetaminophen Glucuronide, periplasmatic
   Acetaminophen Glucuronide [periplasm] + proton [periplasm] -> Acetaminophen Glucuronide [cytosol] + proton [cytosol]

160. beta-glucuronidase reaction product export Acetaminophen, periplasmatic
   acetaminophen/ paracetamol [cytosol] -> acetaminophen/ paracetamol [periplasm]

161. acetaminophen/ paracetamol diffusion extracellular to periplasm
   acetaminophen/ paracetamol [extracellular space] <-> acetaminophen/ paracetamol [periplasm]

162. Acetyl 4-Aminobenzoylglycine Glucuronide diffusion extracellular to periplasm
   Acetyl 4-Aminobenzoylglycine Glucuronide [extracellular space] <-> Acetyl 4-Aminobenzoylglycine Glucuronide [periplasm]

163. Glucuronate transport in via proton symport Acetyl 4-Aminobenzoylglycine Glucuronide, periplasmatic
   Acetyl 4-Aminobenzoylglycine Glucuronide [periplasm] + proton [periplasm] -> Acetyl 4-Aminobenzoylglycine Glucuronide [cytosol] + proton [cytosol]

164. beta-glucuronidase reaction product export Acetyl 4-Aminobenzoylglycine, periplasmatic
   Acetyl 4-Aminobenzoylglycine [cytosol] -> Acetyl 4-Aminobenzoylglycine [periplasm]

165. Acetyl 4-Aminobenzoylglycine diffusion extracellular to periplasm
   Acetyl 4-Aminobenzoylglycine [extracellular space] <-> Acetyl 4-Aminobenzoylglycine [periplasm]

166. acetate diffusion extracellular to periplasm
   Acetate [extracellular space] <-> Acetate [periplasm]

167. acetate transporter, periplasmatic
   Acetate [periplasm] <-> Acetate [cytosol]

168. Adenosine diffusion extracellular to periplasm
   Adenosine [extracellular space] <-> Adenosine [periplasm]

169. Adenosine Transport Cnt3, periplasmatic
   Adenosine [periplasm] + proton [periplasm] <-> Adenosine [cytosol] + proton [cytosol]

170. Adenosylcobalamin diffusion extracellular to periplasm
   Adenosylcobalamin [extracellular space] <-> Adenosylcobalamin [periplasm]

171. Adenosylcobalamin transport via ABC system, periplasmatic
   Adenosylcobalamin [periplasm] + ATP [cytosol] + Water [cytosol] -> Adenosylcobalamin [cytosol] + ADP [cytosol] + proton [cytosol] + hydrogenphosphate [cytosol]

172. Release of B12 by SIMPle Diffusion, periplasmatic
   Adenosylcobalamin [cytosol] -> Adenosylcobalamin [periplasm]

173. 2-Oxoglutarate diffusion extracellular to periplasm
   2-Oxoglutarate [extracellular space] <-> 2-Oxoglutarate [periplasm]

174. 2-oxoglutarate reversible transport via symport, periplasmatic
   2-Oxoglutarate [periplasm] + proton [periplasm] <-> 2-Oxoglutarate [cytosol] + proton [cytosol]

175. L-alanyl-L-aspartate diffusion extracellular to periplasm
   L-alanyl-L-aspartate [extracellular space] <-> L-alanyl-L-aspartate [periplasm]

176. L-alanyl-L-aspartate transport via ABC system, periplasmatic
   L-alanyl-L-aspartate [periplasm] + ATP [cytosol] + Water [cytosol] -> ADP [cytosol] + L-alanyl-L-aspartate [cytosol] + proton [cytosol] + hydrogenphosphate [cytosol]

177. L-alanyl-L-glutamine diffusion extracellular to periplasm
   L-alanyl-L-glutamine [extracellular space] <-> L-alanyl-L-glutamine [periplasm]

178. L-alanyl-L-glutamine transport via ABC system, periplasmatic
   L-alanyl-L-glutamine [periplasm] + ATP [cytosol] + Water [cytosol] -> ADP [cytosol] + L-alanyl-L-glutamine [cytosol] + proton [cytosol] + hydrogenphosphate [cytosol]

179. L-alanyl-L-glutamate diffusion extracellular to periplasm
   L-alanyl-L-glutamate [extracellular space] <-> L-alanyl-L-glutamate [periplasm]

180. L-alanyl-L-glutamate transport via ABC system, periplasmatic
   L-alanyl-L-glutamate [periplasm] + ATP [cytosol] + Water [cytosol] -> ADP [cytosol] + L-alanyl-L-glutamate [cytosol] + proton [cytosol] + hydrogenphosphate [cytosol]

181. L-alanylglycine diffusion extracellular to periplasm
   L-alanylglycine [extracellular space] <-> L-alanylglycine [periplasm]

182. L-alanylglycine transport via ABC system, periplasmatic
   L-alanylglycine [periplasm] + ATP [cytosol] + Water [cytosol] -> ADP [cytosol] + L-alanylglycine [cytosol] + proton [cytosol] + hydrogenphosphate [cytosol]

183. L-alanyl-L-histidine diffusion extracellular to periplasm
   L-alanyl-L-histidine [extracellular space] <-> L-alanyl-L-histidine [periplasm]

184. L-alanyl-L-histidine transport via ABC system, periplasmatic
   L-alanyl-L-histidine [periplasm] + ATP [cytosol] + Water [cytosol] -> ADP [cytosol] + L-alanyl-L-histidine [cytosol] + proton [cytosol] + hydrogenphosphate [cytosol]

185. L-alanyl-L-leucine diffusion extracellular to periplasm
   L-alanyl-L-leucine [extracellular space] <-> L-alanyl-L-leucine [periplasm]

186. L-alanyl-L-leucine transport via ABC system, periplasmatic
   L-alanyl-L-leucine [periplasm] + ATP [cytosol] + Water [cytosol] -> ADP [cytosol] + L-alanyl-L-leucine [cytosol] + proton [cytosol] + hydrogenphosphate [cytosol]

187. L-alanyl-L-threonine diffusion extracellular to periplasm
   L-alanyl-L-threonine [extracellular space] <-> L-alanyl-L-threonine [periplasm]

188. L-alanyl-L-threonine transport via ABC system, periplasmatic
   L-alanyl-L-threonine [periplasm] + ATP [cytosol] + Water [cytosol] -> ADP [cytosol] + L-alanyl-L-threonine [cytosol] + proton [cytosol] + hydrogenphosphate [cytosol]

189. D-alanine diffusion extracellular to periplasm
   D-alanine [extracellular space] <-> D-alanine [periplasm]

190. D-Alanine Transport via Proton Symport, periplasmatic
   D-alanine [periplasm] + proton [periplasm] <-> D-alanine [cytosol] + proton [cytosol]

191. L-alanine diffusion extracellular to periplasm
   L-alanine [extracellular space] <-> L-alanine [periplasm]

192. Transport of Alanine via Pat4, periplasmatic
   L-alanine [periplasm] <-> L-alanine [cytosol]

193. L-alanine transport in via proton symport, periplasmatic
   L-alanine [periplasm] + proton [periplasm] -> L-alanine [cytosol] + proton [cytosol]

194. Allantoin diffusion extracellular to periplasm
   Allantoin [extracellular space] <-> Allantoin [periplasm]

195. Allatoin transport in via proton symport, periplasmatic
   Allantoin [periplasm] + proton [periplasm] <-> Allantoin [cytosol] + proton [cytosol]

196. 4-Hydroxyalprazolam Glucuronide diffusion extracellular to periplasm
   4-Hydroxyalprazolam Glucuronide [extracellular space] <-> 4-Hydroxyalprazolam Glucuronide [periplasm]

197. Glucuronate transport in via proton symport 4-Hydroxyalprazolam Glucuronide, periplasmatic
   4-Hydroxyalprazolam Glucuronide [periplasm] + proton [periplasm] -> 4-Hydroxyalprazolam Glucuronide [cytosol] + proton [cytosol]

198. beta-glucuronidase reaction product export 4-Hydroxyalprazolam, periplasmatic
   4-Hydroxyalprazolam [cytosol] -> 4-Hydroxyalprazolam [periplasm]

199. 4-Hydroxyalprazolam diffusion extracellular to periplasm
   4-Hydroxyalprazolam [extracellular space] <-> 4-Hydroxyalprazolam [periplasm]

200. Alpha-Hydroxyalprazolam Glucuronide diffusion extracellular to periplasm
   Alpha-Hydroxyalprazolam Glucuronide [extracellular space] <-> Alpha-Hydroxyalprazolam Glucuronide [periplasm]

201. Glucuronate transport in via proton symport Alpha-Hydroxyalprazolam Glucuronide, periplasmatic
   Alpha-Hydroxyalprazolam Glucuronide [periplasm] + proton [periplasm] -> Alpha-Hydroxyalprazolam Glucuronide [cytosol] + proton [cytosol]

202. beta-glucuronidase reaction product export Alpha-Hydroxyalprazolam, periplasmatic
   Alpha-Hydroxyalprazolam [cytosol] -> Alpha-Hydroxyalprazolam [periplasm]

203. Alpha-Hydroxyalprazolam diffusion extracellular to periplasm
   Alpha-Hydroxyalprazolam [extracellular space] <-> Alpha-Hydroxyalprazolam [periplasm]

204. Desmethylalfentanil Glucuronide (AM14 Glucuronide) diffusion extracellular to periplasm
   Desmethylalfentanil Glucuronide (AM14 Glucuronide) [extracellular space] <-> Desmethylalfentanil Glucuronide (AM14 Glucuronide) [periplasm]

205. Glucuronate transport in via proton symport Desmethylalfentanil Glucuronide (AM14 Glucuronide), periplasmatic
   Desmethylalfentanil Glucuronide (AM14 Glucuronide) [periplasm] + proton [periplasm] -> Desmethylalfentanil Glucuronide (AM14 Glucuronide) [cytosol] + proton [cytosol]

206. beta-glucuronidase reaction product export Desmethylalfentanil (AM14), periplasmatic
   Desmethylalfentanil (AM14) [cytosol] -> Desmethylalfentanil (AM14) [periplasm]

207. Desmethylalfentanil (AM14) diffusion extracellular to periplasm
   Desmethylalfentanil (AM14) [extracellular space] <-> Desmethylalfentanil (AM14) [periplasm]

208. beta-glucuronidase reaction product export AM1c (cyclosporine), periplasmatic
   AM1c (cyclosporine) [cytosol] -> AM1c (cyclosporine) [periplasm]

209. AM1c (cyclosporine) diffusion extracellular to periplasm
   AM1c (cyclosporine) [extracellular space] <-> AM1c (cyclosporine) [periplasm]

210. AM1c-glucuronide (cyclosporine) diffusion extracellular to periplasm
   AM1c-glucuronide (cyclosporine) [extracellular space] <-> AM1c-glucuronide (cyclosporine) [periplasm]

211. Glucuronate transport in via proton symport AM1c-glucuronide (cyclosporine), periplasmatic
   AM1c-glucuronide (cyclosporine) [periplasm] + proton [periplasm] -> AM1c-glucuronide (cyclosporine) [cytosol] + proton [cytosol]

212. N-(4-Hydroxyphenyl)Propanamide Glucuronide (AM5 Glucuronide) diffusion extracellular to periplasm
   N-(4-Hydroxyphenyl)Propanamide Glucuronide (AM5 Glucuronide) [extracellular space] <-> N-(4-Hydroxyphenyl)Propanamide Glucuronide (AM5 Glucuronide) [periplasm]

Subsystem: Transport, periplasmatic